AGORA2 Actinobacillus pleuropneumoniae serovar 13 str N273: N-glycan degradation
Organism: Actinobacillus pleuropneumoniae serovar 13 str N273
4 reactions and 5 genes.

- CMP-N-acetyl-beta-neuraminate(2-) + alpha-N-acetylneuraminosyl-(2->3)-beta-D-galactosyl-(1->4)-beta-D-glucosylceramide(1-) <-> CMP + GD3 + proton in the cytosol. CMP-N-acetylneuraminate:alpha-N-acetylneuraminyl-2,3-beta-D-galactoside alpha-2,8-N-acetylneuraminyltransferase, encoded by APPSER13_RS04360.
- alpha-N-Acetylneuraminyl-2,3-beta-D-galactosyl-R + CMP-N-acetyl-beta-neuraminate(2-) <-> alpha-N-Acetylneuraminyl-2,8-alpha-N-acetylneuraminyl-2,3-beta-D- galactosyl-R + CMP + proton in the cytosol. CMP-N-acetylneuraminate:alpha-N-acetylneuraminyl-2,3-beta-D-galactoside alpha-2,8-N-acetylneuraminyltransferase, encoded by APPSER13_RS04360.
- ganglioside GM1 + Water <-> N-Acetyl-D-galactosaminyl-1,4-beta-N-acetylneuraminyl-2,3-alpha-D- galactosyl-1,4-beta-D-glucosylceramide + D-Galactose in the cytosol. D-Galactosyl-N-acetyl-D-galactosaminyl-(N-acetylneuraminyl)-D- galactosyl-D-glucosylceramide galactohydrolase, encoded by APPSER13_RS05270 or WP_005617476.1.
- D-Galactosyl-1,4-beta-D-glucosyl-R + UDP-D-galactose(2-) <-> D-Galactosyl-1,3-beta-D-galactosyl-1,4-beta-D-glucosyl-R + proton + UDP in the cytosol. UDP-alpha-D-galactose:D-galactosyl-(1->4)-beta-D-glucosyl-R 3-beta-galactosyltransferase, encoded by WP_005616484.1 or APPSER13_RS00080.